Cardiolipin Biosynthesis CL(18:0/22:5(7Z,10Z,13Z,16Z,19Z)/14:0/18:1(9Z)) (PW296539)

Organism: Mus musculus
Category: Metabolic
Propagated by homology from PW215164

Reactions among these elements:
1. Dihydroxyacetone phosphate + NADH => Glycerol 3-phosphate + NAD; catalyst: Glycerol-3-phosphate dehydrogenase [NAD(+)], cytoplasmic (Gpd1)
2. LysoPA(18:0/0:0) + Clupanodonoyl-CoA => PA(18:0/22:5(7Z,10Z,13Z,16Z,19Z)) + Coenzyme A; catalyst: 1-Acyl-sn-glycerol-3-phosphate acyltransferase epsilon (Agpat5)
3. Cytidine triphosphate + PA(18:0/22:5(7Z,10Z,13Z,16Z,19Z)) => Pyrophosphate + CDP-DG(18:0/22:5(7Z,10Z,13Z,16Z,19Z)); catalyst: Phosphatidate cytidylyltransferase 2 (Cds2)
4. CDP-DG(18:0/22:5(7Z,10Z,13Z,16Z,19Z)) + Glycerol 3-phosphate => PGP(18:0/22:5(7Z,10Z,13Z,16Z,19Z)) + Cytidine monophosphate; catalyst: CDP-diacylglycerol--glycerol-3-phosphate 3-phosphatidyltransferase, mitochondrial (Pgs1)

Proteins:
Glycerol-3-phosphate dehydrogenase [NAD(+)], cytoplasmic (Gpd1, P13707); Glycerol-3-phosphate dehydrogenase [NAD(+)], cytoplasmic (Gpd1, Q5DTS5); 1-Acyl-sn-glycerol-3-phosphate acyltransferase epsilon (Agpat5, Q9D1E8); 1-acyl-sn-glycerol-3-phosphate acyltransferase epsilon (Agpat5, Q8CGN6); Phosphatidate cytidylyltransferase 2 (Cds2, Q99L43); Phosphatidate cytidylyltransferase 2 (Cds2, Q6NSU1); CDP-diacylglycerol--glycerol-3-phosphate 3-phosphatidyltransferase, mitochondrial (Pgs1, Q8BHF7); CDP-diacylglycerol--glycerol-3-phosphate 3-phosphatidyltransferase, mitochondrial (Pgs1, Q8R4R7); Phosphatidylglycerophosphatase and protein-tyrosine phosphatase 1 (Ptpmt1, Q66GT5); Phosphatidylglycerophosphatase and protein-tyrosine phosphatase 1 (Ptpmt1, Q9D622); Glycerol-3-phosphate acyltransferase; Cardiolipin synthase

Genes in the diagram:
Gpam, Crls1

Metabolites:
CDP-DG(14:0/18:1(9Z)); CDP-DG(18:0/22:5(7Z,10Z,13Z,16Z,19Z)); Clupanodonoyl-CoA; Coenzyme A; Cytidine monophosphate; Cytidine triphosphate; Dihydroxyacetone phosphate; Glycerol 3-phosphate; Heptadecanoyl-CoA; Hydrogen Ion; LysoPA(18:0/0:0); NAD; NADH; PA(18:0/22:5(7Z,10Z,13Z,16Z,19Z)); PG(16:0/16:0); PGP(18:0/22:5(7Z,10Z,13Z,16Z,19Z)); Phosphate; Pyrophosphate; Water

Description:
Cardiolipin (CL) is an important component of the inner mitochondrial membrane where it constitutes about 20% of the total lipid composition. It is essential for the optimal function of numerous enzymes that are involved in mitochondrial energy metabolism (Wikipedia). Cardiolipin biosynthesis occurs mainly in the mitochondria, but there also exists an alternative synthesis route for CDP-diacylglycerol that takes place in the endoplasmic reticulum. This second route may supplement this pathway. All membrane-localized enzymes are coloured dark green in the image. First, dihydroxyacetone phosphate (or glycerone phosphate) from glycolysis is used by the cytosolic enzyme glycerol-3-phosphate dehydrogenase [NAD(+)] to synthesize sn-glycerol 3-phosphate. Second, the mitochondrial outer membrane enzyme glycerol-3-phosphate acyltransferase esterifies an acyl-group to the sn-1 position of sn-glycerol 3-phosphate to form 1-acyl-sn-glycerol 3-phosphate (lysophosphatidic acid or LPA). Third, the enzyme 1-acyl-sn-glycerol-3-phosphate acyltransferase converts LPA into phosphatidic acid (PA or 1,2-diacyl-sn-glycerol 3-phosphate) by esterifying an acyl-group to the sn-2 position of the glycerol backbone. PA is then transferred to the inner mitochondrial membrane to continue cardiolipin synthesis. Fourth, magnesium-dependent phosphatidate cytidylyltransferase catalyzes the conversion of PA into CDP-diacylglycerol. Fifth, CDP-diacylglycerol--glycerol-3-phosphate 3-phosphatidyltransferase synthesizes phosphatidylglycerophosphate (PGP). Sixth, phosphatidylglycerophosphatase and protein-tyrosine phosphatase dephosphorylates PGP to form phosphatidylglycerol (PG). Last, cardiolipin synthase catalyzes the synthesis of cardiolipin by transferring a phosphatidyl group from a second CDP-diacylglycerol to PG. It requires a divalent metal cation cofactor.